Metabolic pathways - Sulfuriferula nivalis (part 3 of 5)
KEGG pathway sniv01100
Organism: Sulfuriferula nivalis (Prokaryotes > Bacteria > Betaproteobacteria > Sulfuriferula)
Derived from the reference map by orthology, which does not show that the pathway is active here.
Only part of this genome's gene assignments is listed here.

Glutathione biosynthesis, glutamate => glutathione (module M00118, complete in this genome):
Step 1: L-Glutamate <=> gamma-L-Glutamyl-L-cysteine. ATP + L-Glutamate + L-Cysteine <=> ADP + Orthophosphate + gamma-L-Glutamyl-L-cysteine (R00894, EC 6.3.2.2). Catalysed by glutamate---cysteine ligase: gshA (SFSGTM_12220).
Step 2: gamma-L-Glutamyl-L-cysteine <=> Glutathione. ATP + gamma-L-Glutamyl-L-cysteine + Glycine <=> ADP + Orthophosphate + Glutathione (R00497, EC 6.3.2.3). Catalysed by glutathione synthase: gshB (SFSGTM_12230).

UDP-Glc biosynthesis, Glc => UDP-Glc (module M00549, complete in this genome):
Step 1: alpha-D-Glucose <=> alpha-D-Glucose 6-phosphate. ATP + alpha-D-Glucose <=> ADP + alpha-D-Glucose 6-phosphate (R01786, EC 2.7.1.2). Catalysed by glucokinase: glk_1 (SFSGTM_19830), glk_2 (SFSGTM_21810).
Step 2: alpha-D-Glucose 6-phosphate <=> D-Glucose 1-phosphate. D-Glucose 1-phosphate <=> alpha-D-Glucose 6-phosphate (R00959, EC 5.4.2.2). Catalysed by phosphomannomutase / phosphoglucomutase: pgm (SFSGTM_06530).
Step 3: D-Glucose 1-phosphate <=> UDP-glucose. Reaction R00289.

Assimilatory nitrate reduction, nitrate => ammonia (module M00531, complete in this genome):
Step 1: Nitrate <=> Nitrite. Reaction R00791 or R00794 or R00796 or R00798.
Step 2: Nitrite <=> Ammonia. Ammonia + 3 NAD+ + 2 H2O <=> Nitrite + 3 NADH + 3 H+ (R00787, EC 1.7.1.4). Catalysed by nitrite reductase [NAD(P)H] small subunit: nasE (SFSGTM_02990). Alternatively: Ammonia + 3 NADP+ + 2 H2O <=> Nitrite + 3 NADPH + 3 H+ (R00789, EC 1.7.1.4). Catalysed by nitrite reductase [NAD(P)H] small subunit: nasE.

Reductive pentose phosphate cycle (Calvin cycle) (module M00165, partly present):
Step 1: CO2 + D-Ribulose 1,5-bisphosphate <=> 3-Phospho-D-glycerate. D-Ribulose 1,5-bisphosphate + CO2 + H2O <=> 2 3-Phospho-D-glycerate (R00024, EC 4.1.1.39). Catalysed by ribulose-bisphosphate carboxylase large chain: cbbM (SFSGTM_07690), cbbL_1 (SFSGTM_11620), cbbL_2 (SFSGTM_30280); ribulose-bisphosphate carboxylase small chain: rbcS_1 (SFSGTM_11630), rbcS_2 (SFSGTM_30270).
Step 2: 3-Phospho-D-glycerate <=> 3-Phospho-D-glyceroyl phosphate. Reaction R01512 (pgk), as in step 3 of module M00002.
Step 3: 3-Phospho-D-glyceroyl phosphate <=> D-Glyceraldehyde 3-phosphate. Reaction R01061 (gapA_2), as in step 2 of module M00002.
Step 4: D-Glyceraldehyde 3-phosphate <=> Glycerone phosphate. Reaction R01015 (tpiA), as in step 1 of module M00002.
Step 5: D-Glyceraldehyde 3-phosphate + Glycerone phosphate <=> D-Fructose 1,6-bisphosphate. D-Fructose 1,6-bisphosphate <=> Glycerone phosphate + D-Glyceraldehyde 3-phosphate (R01068, EC 4.1.2.13). Catalysed by fructose-bisphosphate aldolase, class II: SFSGTM_30100, fba (SFSGTM_31410).
Step 6: D-Fructose 1,6-bisphosphate <=> D-Fructose 6-phosphate. D-Fructose 1,6-bisphosphate + H2O <=> D-Fructose 6-phosphate + Orthophosphate (R00762, EC 3.1.3.11). Catalysed by fructose-1,6-bisphosphatase I: fbp_2 (SFSGTM_30800).
Step 7: D-Fructose 6-phosphate + D-Glyceraldehyde 3-phosphate <=> D-Erythrose 4-phosphate + D-Xylulose 5-phosphate. Reaction R01067 (SFSGTM_15420), as in step 1 of module M00007.
Step 8: D-Erythrose 4-phosphate + Glycerone phosphate <=> Sedoheptulose 1,7-bisphosphate. Sedoheptulose 1,7-bisphosphate <=> Glycerone phosphate + D-Erythrose 4-phosphate (R01829, EC 4.1.2.13). Catalysed by fructose-bisphosphate aldolase, class II: SFSGTM_30100, fba.
Step 9: From the product of step 7: D-Erythrose 4-phosphate + D-Fructose 6-phosphate <=> Sedoheptulose 7-phosphate + D-Glyceraldehyde 3-phosphate. Reaction R08575 (SFSGTM_15890), as in step 2 of module M00007.
Step 10: From the product of step 8: Sedoheptulose 1,7-bisphosphate <=> Sedoheptulose 7-phosphate. Reaction R01845.
Step 11: Sedoheptulose 7-phosphate + D-Glyceraldehyde 3-phosphate <=> D-Ribose 5-phosphate + D-Xylulose 5-phosphate. Reaction R01641 (SFSGTM_15420), as in step 3 of module M00007.
Step 12: D-Ribose 5-phosphate <=> D-Ribulose 5-phosphate. Reaction R01056 (rpiA), as in step 5 of module M00007.
Step 13: From the product of step 11: D-Xylulose 5-phosphate <=> D-Ribulose 5-phosphate. Reaction R01529 (rpe), as in step 4 of module M00007.
Step 14: D-Ribulose 5-phosphate <=> D-Ribulose 1,5-bisphosphate. Reaction R01523.

Citrate cycle (TCA cycle, Krebs cycle) (module M00009, partly present):
Step 1: Acetyl-CoA + Oxaloacetate <=> Citrate. Reaction R00351 (SFSGTM_09500), as in step 1 of module M00010.
Step 2: Citrate <=> Isocitrate. Reaction R01325 (acnA), as in step 2 of module M00010. Then: Reaction R01900 (acnA), as in step 2 of module M00010. Alternatively: Reaction R01324 (acnA), as in step 2 of module M00010.
Step 3: Isocitrate <=> 2-Oxoglutarate. Reaction R01899 (icd), as in step 3 of module M00010. Then: Reaction R00268 (icd), as in step 3 of module M00010. Alternatively: Reaction R00267 (icd), as in step 3 of module M00010.
Step 4: 2-Oxoglutarate + Enzyme N6-(lipoyl)lysine => [Dihydrolipoyllysine-residue succinyltransferase] S-succinyldihydrolipoyllysine. 2-Oxoglutarate + Thiamin diphosphate <=> 3-Carboxy-1-hydroxypropyl-ThPP + CO2 (R00621, EC 1.2.4.2). Catalysed by 2-oxoglutarate dehydrogenase E1 component: odhA (SFSGTM_09510). Then: 3-Carboxy-1-hydroxypropyl-ThPP + Enzyme N6-(lipoyl)lysine <=> [Dihydrolipoyllysine-residue succinyltransferase] S-succinyldihydrolipoyllysine + Thiamin diphosphate (R03316, EC 1.2.4.2). Catalysed by 2-oxoglutarate dehydrogenase E1 component: odhA. Alternatively: 2-Oxoglutarate + Enzyme N6-(lipoyl)lysine <=> [Dihydrolipoyllysine-residue succinyltransferase] S-succinyldihydrolipoyllysine + CO2 (R01700, EC 1.2.4.2). Catalysed by 2-oxoglutarate dehydrogenase E1 component: odhA.
Step 5: [Dihydrolipoyllysine-residue succinyltransferase] S-succinyldihydrolipoyllysine => Succinyl-CoA + Enzyme N6-(dihydrolipoyl)lysine. Reaction R02570.
Step 6: Enzyme N6-(dihydrolipoyl)lysine <=> Enzyme N6-(lipoyl)lysine. Reaction R07618.
Step 7: Succinyl-CoA <=> Succinate. ATP + Succinate + CoA <=> ADP + Orthophosphate + Succinyl-CoA (R00405, EC 6.2.1.5). Catalysed by succinyl-CoA synthetase alpha subunit: sucD (SFSGTM_10690); succinyl-CoA synthetase beta subunit: sucC (SFSGTM_10680).
Step 8: Succinate <=> Fumarate. Quinone + Succinate <=> Hydroquinone + Fumarate (R02164, EC 1.3.5.1). Catalysed by succinate dehydrogenase flavoprotein subunit: SFSGTM_03590; succinate dehydrogenase iron-sulfur subunit: sdhB (SFSGTM_03600); succinate dehydrogenase cytochrome b subunit: sdhC (SFSGTM_03570); succinate dehydrogenase membrane anchor subunit: sdhD (SFSGTM_03580).
Step 9: Fumarate <=> (S)-Malate. Reaction R01082.
Step 10: (S)-Malate <=> Oxaloacetate. Reaction R00342 or R00361.

Riboflavin biosynthesis, plants and bacteria, GTP => riboflavin/FMN/FAD (module M00125, partly present):
Step 1: GTP <=> 2,5-Diamino-6-(5-phospho-D-ribosylamino)pyrimidin-4(3H)-one. GTP + 4 H2O <=> Formate + 2,5-Diamino-6-(5-phospho-D-ribosylamino)pyrimidin-4(3H)-one + 2 Orthophosphate (R00425, EC 3.5.4.25). Catalysed by 3,4-dihydroxy 2-butanone 4-phosphate synthase / GTP cyclohydrolase II: ribB (SFSGTM_07080).
Step 2: 2,5-Diamino-6-(5-phospho-D-ribosylamino)pyrimidin-4(3H)-one <=> 5-Amino-6-(5'-phosphoribosylamino)uracil. 2,5-Diamino-6-(5-phospho-D-ribosylamino)pyrimidin-4(3H)-one + H2O <=> 5-Amino-6-(5'-phosphoribosylamino)uracil + Ammonia (R03459, EC 3.5.4.26). Catalysed by diaminohydroxyphosphoribosylaminopyrimidine deaminase / 5-amino-6-(5-phosphoribosylamino)uracil reductase: ribD (SFSGTM_22360).
Step 3: 5-Amino-6-(5'-phosphoribosylamino)uracil <=> 5-Amino-6-(5'-phospho-D-ribitylamino)uracil. 5-Amino-6-(5'-phospho-D-ribitylamino)uracil + NADP+ <=> 5-Amino-6-(5'-phosphoribosylamino)uracil + NADPH + H+ (R03458, EC 1.1.1.193). Catalysed by diaminohydroxyphosphoribosylaminopyrimidine deaminase / 5-amino-6-(5-phosphoribosylamino)uracil reductase: ribD.
Step 4: 5-Amino-6-(5'-phospho-D-ribitylamino)uracil <=> 5-Amino-6-(1-D-ribitylamino)uracil. Reaction R07280.
Step 5: New starting compound: D-Ribulose 5-phosphate <=> L-3,4-Dihydroxybutan-2-one 4-phosphate. D-Ribulose 5-phosphate <=> L-3,4-Dihydroxybutan-2-one 4-phosphate + Formate (R07281, EC 4.1.99.12). Catalysed by 3,4-dihydroxy 2-butanone 4-phosphate synthase / GTP cyclohydrolase II: ribB.
Step 6: 5-Amino-6-(1-D-ribitylamino)uracil + L-3,4-Dihydroxybutan-2-one 4-phosphate <=> 6,7-Dimethyl-8-(D-ribityl)lumazine. 5-Amino-6-(1-D-ribitylamino)uracil + L-3,4-Dihydroxybutan-2-one 4-phosphate <=> 6,7-Dimethyl-8-(D-ribityl)lumazine + 2 H2O + Orthophosphate (R04457, EC 2.5.1.78). Catalysed by 6,7-dimethyl-8-ribityllumazine synthase: ribH (SFSGTM_07090).
Step 7: 6,7-Dimethyl-8-(D-ribityl)lumazine <=> Riboflavin. 2 6,7-Dimethyl-8-(D-ribityl)lumazine <=> Riboflavin + 5-Amino-6-(1-D-ribitylamino)uracil (R00066, EC 2.5.1.9). Catalysed by riboflavin synthase: ribE (SFSGTM_07070).
Step 8: Riboflavin <=> FMN. ATP + Riboflavin <=> ADP + FMN (R00549, EC 2.7.1.26). Catalysed by riboflavin kinase / FMN adenylyltransferase: ribF (SFSGTM_07750).
Step 9: FMN <=> FAD. ATP + FMN <=> Diphosphate + FAD (R00161, EC 2.7.7.2). Catalysed by riboflavin kinase / FMN adenylyltransferase: ribF.

Methionine biosynthesis, aspartate => homoserine => methionine (module M00017, partly present):
Step 1: L-Aspartate <=> 4-Phospho-L-aspartate. Reaction R00480 (lysC), as in step 1 of module M00016.
Step 2: 4-Phospho-L-aspartate <=> L-Aspartate 4-semialdehyde. Reaction R02291 (usg, asd), as in step 2 of module M00016.
Step 3: L-Aspartate 4-semialdehyde <=> L-Homoserine. Reaction R01773 (hom), as in step 3 of module M00018. Alternatively: Reaction R01775 (hom), as in step 3 of module M00018.
Step 4: L-Homoserine <=> O-Succinyl-L-homoserine. Reaction R01777.
Step 5: O-Succinyl-L-homoserine <=> L-Cystathionine. Reaction R03260.
Step 6: From the product of step 3: L-Homoserine <=> O-Phospho-L-homoserine. Reaction R01771 (thrB), as in step 4 of module M00018.
Step 7: O-Phospho-L-homoserine <=> L-Cystathionine. Reaction R13363.
Step 8: L-Cystathionine <=> L-Homocysteine. L-Cystathionine + H2O <=> L-Homocysteine + Ammonia + Pyruvate (R01286, EC 4.4.1.13). Catalysed by cysteine-S-conjugate beta-lyase: PatB (SFSGTM_22820).
Step 9: L-Homocysteine <=> L-Methionine. 5-Methyltetrahydrofolate + L-Homocysteine <=> Tetrahydrofolate + L-Methionine (R00946, EC 2.1.1.13). Catalysed by 5-methyltetrahydrofolate--homocysteine methyltransferase: metH (SFSGTM_04610). Alternatively: 5-Methyltetrahydropteroyltri-L-glutamate + L-Homocysteine <=> Tetrahydropteroyltri-L-glutamate + L-Methionine (R04405, EC 2.1.1.14). Catalysed by 5-methyltetrahydropteroyltriglutamate--homocysteine methyltransferase: metE (SFSGTM_09030).

C5 isoprenoid biosynthesis, non-mevalonate pathway (module M00096, partly present):
Step 1: D-Glyceraldehyde 3-phosphate + Pyruvate <=> 1-Deoxy-D-xylulose 5-phosphate. Pyruvate + D-Glyceraldehyde 3-phosphate <=> 1-Deoxy-D-xylulose 5-phosphate + CO2 (R05636, EC 2.2.1.7). Catalysed by 1-deoxy-D-xylulose-5-phosphate synthase: dxs (SFSGTM_16330).
Step 2: 1-Deoxy-D-xylulose 5-phosphate <=> 2-C-Methyl-D-erythritol 4-phosphate. 2-C-Methyl-D-erythritol 4-phosphate + NADP+ <=> 1-Deoxy-D-xylulose 5-phosphate + NADPH + H+ (R05688, EC 1.1.1.267). Catalysed by 1-deoxy-D-xylulose-5-phosphate reductoisomerase: dxr (SFSGTM_20620).
Step 3: 2-C-Methyl-D-erythritol 4-phosphate <=> 4-(Cytidine 5'-diphospho)-2-C-methyl-D-erythritol. 2-C-Methyl-D-erythritol 4-phosphate + CTP <=> 4-(Cytidine 5'-diphospho)-2-C-methyl-D-erythritol + Diphosphate (R05633, EC 2.7.7.60). Catalysed by 2-C-methyl-D-erythritol 4-phosphate cytidylyltransferase: ispD (SFSGTM_19030).
Step 4: 4-(Cytidine 5'-diphospho)-2-C-methyl-D-erythritol <=> 2-Phospho-4-(cytidine 5'-diphospho)-2-C-methyl-D-erythritol. 4-(Cytidine 5'-diphospho)-2-C-methyl-D-erythritol + ATP <=> 2-Phospho-4-(cytidine 5'-diphospho)-2-C-methyl-D-erythritol + ADP (R05634, EC 2.7.1.148). Catalysed by 4-diphosphocytidyl-2-C-methyl-D-erythritol kinase: ispE (SFSGTM_05570).
Step 5: 2-Phospho-4-(cytidine 5'-diphospho)-2-C-methyl-D-erythritol <=> 2-C-Methyl-D-erythritol 2,4-cyclodiphosphate. 2-Phospho-4-(cytidine 5'-diphospho)-2-C-methyl-D-erythritol <=> 2-C-Methyl-D-erythritol 2,4-cyclodiphosphate + CMP (R05637, EC 4.6.1.12). Catalysed by 2-C-methyl-D-erythritol 2,4-cyclodiphosphate synthase: ispF (SFSGTM_19020).
Step 6: 2-C-Methyl-D-erythritol 2,4-cyclodiphosphate <=> 1-Hydroxy-2-methyl-2-butenyl 4-diphosphate. 2-C-Methyl-D-erythritol 2,4-cyclodiphosphate + 2 Reduced ferredoxin <=> 1-Hydroxy-2-methyl-2-butenyl 4-diphosphate + H2O + 2 Oxidized ferredoxin (R08689, EC 1.17.7.1). Catalysed by (E)-4-hydroxy-3-methylbut-2-enyl-diphosphate synthase: ispG (SFSGTM_24170). Alternatively: 1-Hydroxy-2-methyl-2-butenyl 4-diphosphate + H2O + Oxidized flavodoxin <=> 2-C-Methyl-D-erythritol 2,4-cyclodiphosphate + Reduced flavodoxin (R10859, EC 1.17.7.3). Catalysed by (E)-4-hydroxy-3-methylbut-2-enyl-diphosphate synthase: ispG.
Step 7: 1-Hydroxy-2-methyl-2-butenyl 4-diphosphate <=> Isopentenyl diphosphate. 1-Hydroxy-2-methyl-2-butenyl 4-diphosphate + 2 Reduced ferredoxin + 2 H+ <=> Isopentenyl diphosphate + 2 Oxidized ferredoxin + H2O (R05884, EC 1.17.7.4). Catalysed by 4-hydroxy-3-methylbut-2-en-1-yl diphosphate reductase: lytB (SFSGTM_07710).
Step 8: Isopentenyl diphosphate <=> Dimethylallyl diphosphate. Reaction R01123.

PreQ1 biosynthesis, GTP => 7-Aminomethyl-7-deazaguanine (module M00988, partly present):
Step 1: GTP <=> Formamidopyrimidine nucleoside triphosphate. Reaction R00428 (folE2), as in step 1 of module M00126.
Step 2: Formamidopyrimidine nucleoside triphosphate <=> 2,5-Diaminopyrimidine nucleoside triphosphate. Reaction R05046 (folE2), as in step 2 of module M00126.
Step 3: 2,5-Diaminopyrimidine nucleoside triphosphate <=> 2,5-Diamino-6-(5'-triphosphoryl-3',4'-trihydroxy-2'-oxopentyl)-amino-4-oxopyrimidine. Reaction R05048 (folE2), as in step 3 of module M00126.
Step 4: 2,5-Diamino-6-(5'-triphosphoryl-3',4'-trihydroxy-2'-oxopentyl)-amino-4-oxopyrimidine <=> 7,8-Dihydroneopterin 3'-triphosphate. Reaction R04639 (folE2), as in step 4 of module M00126.
Step 5: 7,8-Dihydroneopterin 3'-triphosphate <=> 6-Carboxy-5,6,7,8-tetrahydropterin. Reaction R09959.
Step 6: 6-Carboxy-5,6,7,8-tetrahydropterin <=> 7-Carboxy-7-carbaguanine. 6-Carboxy-5,6,7,8-tetrahydropterin <=> 7-Carboxy-7-carbaguanine + Ammonia (R10002, EC 4.3.99.3). Catalysed by 7-carboxy-7-deazaguanine synthase: queE (SFSGTM_06650).
Step 7: 7-Carboxy-7-carbaguanine <=> 7-Cyano-7-carbaguanine. 2 ATP + Ammonia + 7-Carboxy-7-carbaguanine <=> 2 AMP + 2 Diphosphate + 7-Cyano-7-carbaguanine (R09978, EC 6.3.4.20). Catalysed by 7-cyano-7-deazaguanine synthase: queC (SFSGTM_06660).
Step 8: 7-Cyano-7-carbaguanine <=> 7-Aminomethyl-7-carbaguanine. 7-Aminomethyl-7-carbaguanine + 2 NADP+ <=> 7-Cyano-7-carbaguanine + 2 NADPH + 2 H+ (R07605, EC 1.7.1.13). Catalysed by 7-cyano-7-deazaguanine reductase: queF (SFSGTM_22310).

De novo pyrimidine biosynthesis, glutamine (+ PRPP) => UMP (module M00051, partly present):
Step 1: L-Glutamine <=> Carbamoyl phosphate. 2 ATP + L-Glutamine + HCO3- + H2O <=> 2 ADP + Orthophosphate + L-Glutamate + Carbamoyl phosphate (R00575, EC 6.3.5.5). Catalysed by carbamoyl-phosphate synthase large subunit: carB (SFSGTM_25420); carbamoyl-phosphate synthase small subunit: carA (SFSGTM_25430).
Step 2: Carbamoyl phosphate <=> N-Carbamoyl-L-aspartate. Carbamoyl phosphate + L-Aspartate <=> Orthophosphate + N-Carbamoyl-L-aspartate (R01397, EC 2.1.3.2). Catalysed by aspartate carbamoyltransferase catalytic subunit: pyrB (SFSGTM_04660).
Step 3: N-Carbamoyl-L-aspartate <=> (S)-Dihydroorotate. (S)-Dihydroorotate + H2O <=> N-Carbamoyl-L-aspartate (R01993, EC 3.5.2.3). Catalysed by dihydroorotase: pyrX (SFSGTM_04670), pyrC (SFSGTM_28270).
Step 4: (S)-Dihydroorotate <=> Orotate. (S)-Dihydroorotate + Quinone <=> Orotate + Hydroquinone (R01868, EC 1.3.5.2). Catalysed by dihydroorotate dehydrogenase: pyrD (SFSGTM_09850).
Step 5: Orotate + 5-Phospho-alpha-D-ribose 1-diphosphate <=> Orotidine 5'-phosphate. Orotidine 5'-phosphate + Diphosphate <=> Orotate + 5-Phospho-alpha-D-ribose 1-diphosphate (R01870, EC 2.4.2.10). Catalysed by orotate phosphoribosyltransferase: pyrE (SFSGTM_05380).
Step 6: Orotidine 5'-phosphate <=> UMP. Orotidine 5'-phosphate <=> UMP + CO2 (R00965, EC 4.1.1.23). Catalysed by orotidine-5'-phosphate decarboxylase: pyrF (SFSGTM_18550).

KDO2-lipid A biosynthesis, Raetz pathway, LpxL-LpxM type (module M00060, partly present):
Step 1: UDP-N-acetyl-alpha-D-glucosamine <=> UDP-3-O-(3-hydroxytetradecanoyl)-N-acetylglucosamine. (3R)-3-Hydroxytetradecanoyl-[acyl-carrier protein] + UDP-N-acetyl-alpha-D-glucosamine <=> Acyl-carrier protein + UDP-3-O-(3-hydroxytetradecanoyl)-N-acetylglucosamine (R04567, EC 2.3.1.129). Catalysed by UDP-N-acetylglucosamine acyltransferase: lpxA (SFSGTM_20560).
Step 2: UDP-3-O-(3-hydroxytetradecanoyl)-N-acetylglucosamine <=> UDP-3-O-(3-hydroxytetradecanoyl)-D-glucosamine. UDP-3-O-(3-hydroxytetradecanoyl)-N-acetylglucosamine + H2O <=> UDP-3-O-(3-hydroxytetradecanoyl)-D-glucosamine + Acetate (R04587, EC 3.5.1.108). Catalysed by UDP-3-O-[3-hydroxymyristoyl] N-acetylglucosamine deacetylase: lpxC (SFSGTM_26580).
Step 3: UDP-3-O-(3-hydroxytetradecanoyl)-D-glucosamine <=> UDP-2,3-bis(3-hydroxytetradecanoyl)glucosamine. UDP-3-O-(3-hydroxytetradecanoyl)-D-glucosamine + (3R)-3-Hydroxytetradecanoyl-[acyl-carrier protein] <=> UDP-2,3-bis(3-hydroxytetradecanoyl)glucosamine + Acyl-carrier protein (R04550, EC 2.3.1.191). Catalysed by UDP-3-O-[3-hydroxymyristoyl] glucosamine N-acyltransferase: lpxD (SFSGTM_20580).
Step 4: UDP-2,3-bis(3-hydroxytetradecanoyl)glucosamine <=> Lipid X. UDP-2,3-bis(3-hydroxytetradecanoyl)glucosamine + H2O <=> UMP + Lipid X (R04549, EC 3.6.1.54). Catalysed by UDP-2,3-diacylglucosamine hydrolase: lpxH (SFSGTM_24880).
Step 5: UDP-2,3-bis(3-hydroxytetradecanoyl)glucosamine + Lipid X <=> Lipid A disaccharide. UDP-2,3-bis(3-hydroxytetradecanoyl)glucosamine + Lipid X <=> UDP + Lipid A disaccharide (R04606, EC 2.4.1.182). Catalysed by lipid-A-disaccharide synthase: lpxB (SFSGTM_20550).
Step 6: Lipid A disaccharide <=> 2,3,2'3'-Tetrakis(3-hydroxytetradecanoyl)-D-glucosaminyl-1,6-beta-D-glucosamine 1,4'-bisphosphate. ATP + Lipid A disaccharide <=> ADP + 2,3,2'3'-Tetrakis(3-hydroxytetradecanoyl)-D-glucosaminyl-1,6-beta-D-glucosamine 1,4'-bisphosphate (R04657, EC 2.7.1.130). Catalysed by tetraacyldisaccharide 4'-kinase: lpxK (SFSGTM_19890).
Step 7: 2,3,2'3'-Tetrakis(3-hydroxytetradecanoyl)-D-glucosaminyl-1,6-beta-D-glucosamine 1,4'-bisphosphate <=> 3-Deoxy-D-manno-octulosonyl-lipid IV(A). Reaction R04658.
Step 8: 3-Deoxy-D-manno-octulosonyl-lipid IV(A) <=> KDO2-lipid IVA. Reaction R05074.
Step 9: KDO2-lipid IVA <=> Lauroyl-KDO2-lipid IV(A). Reaction R05146.
Step 10: Lauroyl-KDO2-lipid IV(A) <=> KDO2-lipid A. Reaction R05075.

Pantothenate biosynthesis, valine/L-aspartate => pantothenate (module M00119, partly present):
Step 1: L-Valine <=> 3-Methyl-2-oxobutanoic acid. Reaction R01214 (ilvE), as in step 5 of module M00019.
Step 2: 3-Methyl-2-oxobutanoic acid <=> 2-Dehydropantoate. 5,10-Methylenetetrahydrofolate + 3-Methyl-2-oxobutanoic acid + H2O <=> Tetrahydrofolate + 2-Dehydropantoate (R01226, EC 2.1.2.11). Catalysed by 3-methyl-2-oxobutanoate hydroxymethyltransferase: panB (SFSGTM_19660).
Step 3: 2-Dehydropantoate <=> (R)-Pantoate. Reaction R02472.
Step 4: New starting compound: L-Aspartate <=> beta-Alanine. L-Aspartate <=> beta-Alanine + CO2 (R00489, EC 4.1.1.11). Catalysed by aspartate 1-decarboxylase: panD (SFSGTM_12160).
Step 5: (R)-Pantoate + beta-Alanine <=> Pantothenate. ATP + (R)-Pantoate + beta-Alanine <=> AMP + Diphosphate + Pantothenate (R02473, EC 6.3.2.1). Catalysed by pantoate--beta-alanine ligase: panC (SFSGTM_19670).

Pyridoxal phosphate biosynthesis, erythrose-4P => pyridoxal-P (module M00124, partly present):
Step 1: D-Erythrose 4-phosphate <=> 4-Phospho-D-erythronate. Reaction R01825.
Step 2: 4-Phospho-D-erythronate <=> 2-Oxo-3-hydroxy-4-phosphobutanoate. Reaction R04210.
Step 3: 2-Oxo-3-hydroxy-4-phosphobutanoate <=> O-Phospho-4-hydroxy-L-threonine. O-Phospho-4-hydroxy-L-threonine + 2-Oxoglutarate <=> 2-Oxo-3-hydroxy-4-phosphobutanoate + L-Glutamate (R05085, EC 2.6.1.52). Catalysed by phosphoserine aminotransferase: serC (SFSGTM_13810).
Step 4: O-Phospho-4-hydroxy-L-threonine <=> 2-Amino-3-oxo-4-phosphonooxybutyrate. O-Phospho-4-hydroxy-L-threonine + NAD+ <=> 2-Amino-3-oxo-4-phosphonooxybutyrate + NADH + H+ (R05681, EC 1.1.1.262). Catalysed by 4-hydroxythreonine-4-phosphate dehydrogenase: pdxA1 (SFSGTM_27030).
Step 5: 2-Amino-3-oxo-4-phosphonooxybutyrate <=> 3-Amino-2-oxopropyl phosphate. 2-Amino-3-oxo-4-phosphonooxybutyrate <=> 3-Amino-2-oxopropyl phosphate + CO2 (R07406, EC 1.1.1.262). Catalysed by 4-hydroxythreonine-4-phosphate dehydrogenase: pdxA1.
Step 6: 3-Amino-2-oxopropyl phosphate <=> Pyridoxine phosphate. 3-Amino-2-oxopropyl phosphate + 1-Deoxy-D-xylulose 5-phosphate <=> Pyridoxine phosphate + Orthophosphate + 2 H2O (R05838, EC 2.6.99.2). Catalysed by pyridoxine 5-phosphate synthase: pdxJ (SFSGTM_09290).
Step 7: Pyridoxine phosphate <=> Pyridoxal phosphate. Reaction R00278.

Molybdenum cofactor biosynthesis, GTP => molybdenum cofactor (module M00880, partly present):
Step 1: GTP <=> (8S)-3',8-Cyclo-7,8-dihydroguanosine 5'-triphosphate. GTP + S-Adenosyl-L-methionine + Reduced acceptor <=> (8S)-3',8-Cyclo-7,8-dihydroguanosine 5'-triphosphate + 5'-Deoxyadenosine + L-Methionine + Acceptor (R09394, EC 4.1.99.22). Catalysed by GTP 3',8-cyclase: moaA (SFSGTM_19050).
Step 2: (8S)-3',8-Cyclo-7,8-dihydroguanosine 5'-triphosphate <=> Precursor Z. (8S)-3',8-Cyclo-7,8-dihydroguanosine 5'-triphosphate + H2O <=> Precursor Z + Diphosphate (R11372, EC 4.6.1.17). Catalysed by cyclic pyranopterin monophosphate synthase: moaC (SFSGTM_02910).
Step 3: Precursor Z <=> Molybdopterin. Precursor Z + 2 Thiocarboxy-[sulfur-carrier protein] <=> Molybdopterin + 2 Sulfur-carrier protein (R09395, EC 2.8.1.12). Catalysed by molybdopterin synthase catalytic subunit: moaE (SFSGTM_07000).
Step 4: Molybdopterin <=> Adenylated molybdopterin. ATP + Molybdopterin <=> Diphosphate + Adenylated molybdopterin (R09726, EC 2.7.7.75). Catalysed by molybdopterin adenylyltransferase: mogA (SFSGTM_06520).
Step 5: Adenylated molybdopterin <=> Molybdoenzyme molybdenum cofactor. Reaction R09735.

Betaine degradation, bacteria, betaine => pyruvate (module M00975, partly present):
Step 1: Betaine <=> N,N-Dimethylglycine. Reaction R13016.
Step 2: N,N-Dimethylglycine <=> Sarcosine. Reaction R01564 or R01565 or R13028.
Step 3: Sarcosine <=> Glycine. Sarcosine + H2O + Oxygen <=> Glycine + Formaldehyde + Hydrogen peroxide (R00610, EC 1.5.3.1). Catalysed by sarcosine oxidase, subunit alpha: SFSGTM_16870; sarcosine oxidase, subunit beta: soxB-2 (SFSGTM_16890); sarcosine oxidase, subunit delta: soxD-2 (SFSGTM_16880); sarcosine oxidase, subunit gamma: SFSGTM_16860. Alternatively: Sarcosine + Tetrahydrofolate + Oxygen <=> Glycine + 5,10-Methylenetetrahydrofolate + Hydrogen peroxide (R12967, EC 1.5.3.24). Catalysed by sarcosine oxidase, subunit alpha: SFSGTM_16870; sarcosine oxidase, subunit beta: soxB-2; sarcosine oxidase, subunit delta: soxD-2; sarcosine oxidase, subunit gamma: SFSGTM_16860.
Step 4: Glycine <=> L-Serine. 5,10-Methylenetetrahydrofolate + Glycine + H2O <=> Tetrahydrofolate + L-Serine (R00945, EC 2.1.2.1). Catalysed by glycine hydroxymethyltransferase: glyA (SFSGTM_22340).
Step 5: L-Serine <=> Pyruvate. L-Serine <=> Pyruvate + Ammonia (R00220, EC 4.3.1.19). Catalysed by threonine dehydratase: ilvA (SFSGTM_27470).

CDP-Abe biosynthesis, Glc-1P => CDP-Abe (module M01030, partly present):
Step 1: D-Glucose 1-phosphate <=> CDP-glucose. CTP + D-Glucose 1-phosphate <=> Diphosphate + CDP-glucose (R00956, EC 2.7.7.33). Catalysed by glucose-1-phosphate cytidylyltransferase: ddhA (SFSGTM_06190).
Step 2: CDP-glucose <=> CDP-4-dehydro-6-deoxy-D-glucose. CDP-glucose <=> CDP-4-dehydro-6-deoxy-D-glucose + H2O (R02426, EC 4.2.1.45). Catalysed by CDP-glucose 4,6-dehydratase: ddhB (SFSGTM_06200).
Step 3: CDP-4-dehydro-6-deoxy-D-glucose <=> CDP-4-dehydro-3,6-dideoxy-D-glucose. CDP-4-dehydro-3,6-dideoxy-D-glucose + NAD+ + H2O <=> CDP-4-dehydro-6-deoxy-D-glucose + NADH + H+ (R03391, EC 1.17.1.1). Catalysed by CDP-4-dehydro-6-deoxyglucose reductase, E1: ddhC (SFSGTM_06210). Alternatively: CDP-4-dehydro-3,6-dideoxy-D-glucose + NADP+ + H2O <=> CDP-4-dehydro-6-deoxy-D-glucose + NADPH + H+ (R03392, EC 1.17.1.1). Catalysed by CDP-4-dehydro-6-deoxyglucose reductase, E1: ddhC.
Step 4: CDP-4-dehydro-3,6-dideoxy-D-glucose <=> CDP-abequose. Reaction R08711.

GABA (gamma-Aminobutyrate) shunt (module M00027, partly present):
Step 1: L-Glutamate <=> 4-Aminobutanoate. Reaction R00261.
Step 2: 4-Aminobutanoate <=> Succinate semialdehyde. 4-Aminobutanoate + 2-Oxoglutarate <=> Succinate semialdehyde + L-Glutamate (R01648, EC 2.6.1.19). Catalysed by 4-aminobutyrate aminotransferase: gabT (SFSGTM_03310).
Step 3: Succinate semialdehyde <=> Succinate. Succinate semialdehyde + NAD+ + H2O <=> Succinate + NADH + H+ (R00713, EC 1.2.1.16). Catalysed by succinate-semialdehyde dehydrogenase / glutarate-semialdehyde dehydrogenase: blcA (SFSGTM_03290). Alternatively: Succinate semialdehyde + NADP+ + H2O <=> Succinate + NADPH + H+ (R00714, EC 1.2.1.16, 1.2.1.79). Catalysed by succinate-semialdehyde dehydrogenase / glutarate-semialdehyde dehydrogenase: blcA.

C1-unit interconversion, prokaryotes (module M00140, partly present):
Step 1: Tetrahydrofolate <=> 5,10-Methylenetetrahydrofolate. Reaction R00945 (glyA), as in step 4 of module M00975.
Step 2: 5,10-Methylenetetrahydrofolate <=> 5,10-Methenyltetrahydrofolate. 5,10-Methylenetetrahydrofolate + NADP+ <=> 5,10-Methenyltetrahydrofolate + NADPH (R01220, EC 1.5.1.5). Catalysed by methylenetetrahydrofolate dehydrogenase (NADP+) / methenyltetrahydrofolate cyclohydrolase: folD (SFSGTM_21510).
Step 3: 5,10-Methenyltetrahydrofolate <=> 10-Formyltetrahydrofolate. 5,10-Methenyltetrahydrofolate + H2O <=> 10-Formyltetrahydrofolate + H+ (R01655, EC 3.5.4.9). Catalysed by methylenetetrahydrofolate dehydrogenase (NADP+) / methenyltetrahydrofolate cyclohydrolase: folD.
Step 4: 10-Formyltetrahydrofolate <=> Tetrahydrofolate. Reaction R00943.

Isoleucine biosynthesis, pyruvate => 2-oxobutanoate (module M00535, partly present):
Step 1: Pyruvate <=> (R)-2-Methylmalate. Reaction R07399.
Step 2: (R)-2-Methylmalate <=> 2-Methylmaleate. (R)-2-Methylmalate <=> 2-Methylmaleate + H2O (R03896, EC 4.2.1.35). Catalysed by 3-isopropylmalate/(R)-2-methylmalate dehydratase large subunit: leuC; 3-isopropylmalate/(R)-2-methylmalate dehydratase small subunit: leuD.
Step 3: 2-Methylmaleate <=> D-erythro-3-Methylmalate. 2-Methylmaleate + H2O <=> D-erythro-3-Methylmalate (R03898, EC 4.2.1.35). Catalysed by 3-isopropylmalate/(R)-2-methylmalate dehydratase large subunit: leuC; 3-isopropylmalate/(R)-2-methylmalate dehydratase small subunit: leuD.
Step 4: D-erythro-3-Methylmalate <=> 2-Oxobutanoate. 2-Oxobutanoate + CO2 + NADH + H+ <=> D-erythro-3-Methylmalate + NAD+ (R00994, EC 1.1.1.85). Catalysed by 3-isopropylmalate dehydrogenase: leuB.

Glycine cleavage system (module M00621, partly present):
Step 1: Glycine + Lipoylprotein <=> [Protein]-S8-aminomethyldihydrolipoyllysine + CO2 (R03425, EC 1.4.4.2). Catalysed by glycine cleavage system P protein (glycine dehydrogenase) subunit 1: gcvPA (SFSGTM_21850); glycine cleavage system P protein (glycine dehydrogenase) subunit 2: gcvPB (SFSGTM_21840).
Step 2: [Protein]-S8-aminomethyldihydrolipoyllysine + Tetrahydrofolate <=> Dihydrolipoylprotein + 5,10-Methylenetetrahydrofolate + Ammonia (R04125, EC 2.1.2.10). Catalysed by glycine cleavage system T protein (aminomethyltransferase): gcvT (SFSGTM_21870).
Step 3: Dihydrolipoylprotein <=> Lipoylprotein. Reaction R03815.
Step 4: From the substrate of step 2: Glycine + Tetrahydrofolate <=> Ammonia + 5,10-Methylenetetrahydrofolate. Glycine + Tetrahydrofolate + NAD+ <=> 5,10-Methylenetetrahydrofolate + Ammonia + CO2 + NADH + H+ (R01221, EC 1.4.1.27). Catalysed by glycine cleavage system P protein (glycine dehydrogenase) subunit 1: gcvPA; glycine cleavage system P protein (glycine dehydrogenase) subunit 2: gcvPB; glycine cleavage system T protein (aminomethyltransferase): gcvT; glycine cleavage system H protein: gcvH (SFSGTM_21860), gcvH5 (SFSGTM_27230), gcvH3 (SFSGTM_27250).

Und-P-alpha-L-Ara4N biosynthesis, UDP-Glc => UDP-L-Ara4FN => Und-P-alpha-L-Ara4N (module M00761, partly present):
Step 1: UDP-glucose <=> UDP-glucuronate. UDP-glucose + H2O + 2 NAD+ <=> UDP-glucuronate + 2 NADH + 2 H+ (R00286, EC 1.1.1.22). Catalysed by UDPglucose 6-dehydrogenase: rkpK (SFSGTM_18540).
Step 2: UDP-glucuronate <=> UDP-L-Ara4O. Reaction R07658.
Step 3: UDP-L-Ara4O <=> UDP-L-Ara4N. Reaction R07659.
Step 4: UDP-L-Ara4N <=> UDP-L-Ara4FN. Reaction R07660.
Step 5: UDP-L-Ara4FN <=> Undecaprenyl phosphate alpha-L-Ara4FN. UDP-L-Ara4FN + di-trans,poly-cis-Undecaprenyl phosphate <=> Undecaprenyl phosphate alpha-L-Ara4FN + UDP (R07661, EC 2.4.2.53). Catalysed by undecaprenyl-phosphate 4-deoxy-4-formamido-L-arabinose transferase: SFSGTM_08840.
Step 6: Undecaprenyl phosphate alpha-L-Ara4FN <=> Undecaprenyl phosphate alpha-L-Ara4N. Undecaprenyl phosphate alpha-L-Ara4FN + H2O <=> Undecaprenyl phosphate alpha-L-Ara4N + Formate (R07662, EC 3.5.1.-). Catalysed by undecaprenyl phosphate-alpha-L-ara4FN deformylase: SFSGTM_08890.

Thiamine biosynthesis, archaea, AIR (+ NAD+) => TMP/TPP (module M00896, partly present):
Step 1: Glycine + NAD+ <=> ADP-5-ethyl-4-methylthiazole-2-carboxylate. Reaction R12026.
Step 2: ADP-5-ethyl-4-methylthiazole-2-carboxylate <=> 2-(2-Carboxy-4-methylthiazol-5-yl)ethyl phosphate. Reaction R10711.
Step 3: New starting compound: Aminoimidazole ribotide <=> 4-Amino-2-methyl-5-(phosphooxymethyl)pyrimidine. Aminoimidazole ribotide + S-Adenosyl-L-methionine <=> 4-Amino-2-methyl-5-(phosphooxymethyl)pyrimidine + 5'-Deoxyadenosine + L-Methionine + Formate + CO (R03472, EC 4.1.99.17). Catalysed by phosphomethylpyrimidine synthase: thiC (SFSGTM_26300).
Step 4: 4-Amino-2-methyl-5-(phosphooxymethyl)pyrimidine <=> 4-Amino-5-hydroxymethyl-2-methylpyrimidine diphosphate. Reaction R04509.
